1196172.3 (emmamglass/PATHGENN): Fructose and mannose metabolism
Organism: Listeria monocytogenes serotype 4b str. 02-1289
16 reactions and 64 genes.
The model file names no subsystems; reactions are grouped by the subsystem or pathway that their identifiers have in BiGG, VMH, KEGG or MetaCyc, so a group may be only a fragment of its pathway.
Gene identifiers with a prefix, such as ljf:FI9785_1601, appear to be sequence matches in KEGG and can belong to other species.

- beta-D-Mannose + Protein N-pros-phosphohistidine <-> D-mannose-6-phosphate + Protein histidine in the cytosol. Protein-N(pai)-phosphohistidine:sugar N(pai)-phosphotransferase (EC 2.7.1.69), encoded by ljf:FI9785_1601 or bcl:ABC4073 or lmn:LM5578_2998 or lmf:LMOf2365_0024 or bcir:C2I06_15495 or lmf:LMOf2365_0799 or lmf:LMOf2365_0026 or lmo:lmo0098 or lmo:lmo0784 or lmo:lmo0096 or lmf:LMOf2365_2020 or lmt:LMRG_02346 or brb:EH207_09350 or lmo:lmo0781 or stea:C0679_01790.
- D-Mannose1-phosphate <-> D-mannose-6-phosphate in the cytosol. D-Mannose 6-phosphate 1,6-phosphomutase (EC 5.4.2.8), encoded by lmf:LMOf2365_0882 or lmf:LMOf2365_1901.
- D-mannose-6-phosphate <-> 6-O-phosphonato-beta-D-fructofuranose in the cytosol. D-mannose-6-phosphate aldose-ketose-isomerase (EC 5.3.1.8), encoded by obt:OPIT5_14900 or lmf:LMOf2365_2143.
- ATP + D-Fructose <-> ADP + H+ + 6-O-phosphonato-beta-D-fructofuranose in the cytosol. ATP:D-fructose 6-phosphotransferase (EC 2.7.1.1, 2.7.1.4), encoded by lmf:LMOf2365_0829.
- D-Fructose + Protein N-pros-phosphohistidine <-> D-fructose-1-phosphate + Protein histidine in the cytosol. Protein-N(pai)-phosphohistidine:sugar N(pai)-phosphotransferase (EC 2.7.1.69), encoded by lmog:BN389_04260 or gwc:GWCH70_3394 or lmf:LMOf2365_0444 or lmf:LMOf2365_2305 or lmc:Lm4b_02161 or lmf:LMOf2365_2720 or lmc:Lm4b_00423 or lmo:lmo0427 or lmt:LMRG_00093 or lmn:LM5578_2338 or lmf:LMOf2365_0660 or tit:Thit_2024 or lmf:LMOf2365_0442 or lmog:BN389_03810 or lmc:Lm4b_00377 or lmc:Lm4b_02160.
- D-fructose-1-phosphate <-> D-Glyceraldehyde + Glycerone-phosphate in the cytosol. D-Fructose 1-phosphate D-glyceraldehyde-3-phosphate-lyase (EC 4.1.2.13), encoded by lmf:LMOf2365_0379 or lmf:LMOf2365_2167 or lmf:LMOf2365_2168.
- L-Rhamnulose 1-phosphate <-> L-Lactaldehyde + Glycerone-phosphate in the cytosol. L-Rhamnulose-1-phosphate lactaldehyde-lyase (EC 4.1.2.19), encoded by lmf:LMOf2365_2837.
- L-Fuculose1-phosphate <-> Glycerone-phosphate + L-Lactaldehyde in the cytosol. L-Fuculose-1-Phosphate Lactaldehyde-Lyase (EC 4.1.2.17), encoded by lmf:LMOf2365_2126.
- ATP + D-fructose-1-phosphate <-> ADP + H+ + D-fructose-1,6-bisphosphate in the cytosol. Fructose-1-Phosphate Kinase (EC 2.7.1.56), encoded by lmf:LMOf2365_2306 or lmf:LMOf2365_2127.
- Sorbitol + Protein N-pros-phosphohistidine <-> D-mannitol-1-phosphate + Protein histidine in the cytosol. Protein-N(pai)-phosphohistidine:sugar N(pai)-phosphotransferase (EC 2.7.1.69), encoded by lmf:LMOf2365_0573 or lmf:LMOf2365_0572 or lmf:LMOf2365_0571.
- D-Mannitol + Protein N-pros-phosphohistidine <-> 1-O-phosphonato-D-mannitol + Protein histidine in the cytosol. Protein-N(pai)-phosphohistidine:sugar N(pai)-phosphotransferase (EC 2.7.1.69), encoded by lmf:LMOf2365_2787 or lmf:LMOf2365_2785 or dat:HRM2_08670.
- Levan + H2O <-> D-Fructose in the cytosol. beta-D-Fructan fructohydrolase (EC 3.2.1.80), encoded by lmal:LM596_10215 or lca:LSEI_0564 or cpat:CLPA_c07400 or lpi:LBPG_02559 or lpap:LBPC_0342.
- NAD + Sorbitol <-> NADH + H+ + D-Fructose in the cytosol. D-Glucitol:NAD+ 2-oxidoreductase (EC 1.1.1.124, 1.1.1.138, 1.1.1.14), encoded by lmf:LMOf2365_0535 or lmf:LMOf2365_2644 or lmf:LMOf2365_2643.
- D-Allose 6-phosphate <-> Allulose 6-phosphate in the cytosol. D-Allose-6-Phosphate Aldose-Ketose-Isomerase (EC 5.3.1.-), encoded by lmf:LMOf2365_0365 or lmf:LMOf2365_2654 or twi:Thewi_0157 or lmt:LMRG_02207 or lmf:LMOf2365_0527.
- alpha-L-Rhamnose <-> L-Rhamnulose in the cytosol. L-Rhamnose ketol-isomerase (EC 5.3.1.14), encoded by lmf:LMOf2365_2838.
- L-Rhamnulose + ATP <-> L-Rhamnulose 1-phosphate + ADP + H+ in the cytosol. ATP:L-rhamnulose 1-phosphotransferase (EC 2.7.1.5), encoded by lmf:LMOf2365_2839.